iCHO2101 (LewisLabUCSD/iCHO3K): OXIDATIVE PHOSPHORYLATION
Organism: an organism or community that the file does not name
9 reactions and 116 genes.

- 5 proton + NADH(2-) + ubiquinone-10 => NAD(1-) + 4 proton in + Ubiquinol-10 in the mitochondrion. NADH dehydrogenase, mitochondrial, encoded by (100689328) and (100754444) and (100775032 or 100764988) and (100766611) and (100760870) and (100750797) and (100755602) and (100770579 or 100770644) and (100773563) and (100767451) and (100772543) and (100757306) and (100762893) and (100754039) and (100774095) and (100757431) and (100762129) and (100757916) and (100765445) and (100754222) and (100752642) and (100759795) and (100754681) and (100689361) and (100757245) and (100757242) and (100761076) and (100754223) and (100768067) and (100761333) and (100773999) and (100770445) and (100751523) and (100766693) and (100755890) and (100766880) and (100766442) and (100765100) and (3979183) and (3979184) and (3979190) and (3979179) and (3979178) and (3979180) and (3979181).
- ADP(3-) + hydrogenphosphate + 4 proton in => 3 proton + H2O + ATP(4-) in the mitochondrion. ATP synthase (four protons for one ATP) (EC 3.6.3.14), encoded by (100770431) and (100763024) and (100760824 or 100766108 or 103162776) and (3979188) and (100774535) and (100772366 or 100771114 or 100752739 or 100754380) and (100771541) and (100766302) and (103160361) and (100757815 or 100769978) and (100756936) and (3979187).
- H2O + Diphosphate(3-) => proton + 2 hydrogenphosphate in the cytosol. inorganic diphosphatase (EC 3.6.1.1), encoded by (100769185) or (100771604).
- H2O + Diphosphate(3-) => proton + 2 hydrogenphosphate in the mitochondrion. inorganic diphosphatase (EC 3.6.1.1), encoded by 100756805.
- Flavin adenine dinucleotide reduced + ubiquinone-10 => Flavin adenine dinucleotide oxidized + Ubiquinol-10 in the mitochondrion. Complex II reaction for respiratory chain, no gene assigned.
- Flavin adenine dinucleotide oxidized + Glycerol 3-phosphate => Flavin adenine dinucleotide reduced + Dihydroxyacetone phosphate in the mitochondrion. glycerophosphate shuttle for trasnfer of reducing equivalents, no gene assigned.
- 8 proton + O2 + 4 Ferrocytochrome C => 2 H2O + 4 proton in + 4 Ferricytochrome c in the mitochondrion. cytochrome c oxidase, mitochondrial Complex IV (EC 1.9.3.1), encoded by 3979185 and 3979186 and 3979189 and 100770670 and 100757022 and 100765757 and 100768321 and 100764001 and 100757101 and (100766809 or 100768457) and 103163474 and 103161269 and (100756540 or 100767351) and (100764866 or 100772782) and 103158861 and (100756118 or 100759281) and 100755207 and 100767292 and 100764018 and 100762701 and 100761465 and 100759549 and 100766959 and 100761903 and 100756398 and 100763079 and 100772471 and 100751499 and 100758725 and 100758878 and 100768660 and 100769017 and 100767657.
- 2 proton + 2 Ferricytochrome c + Ubiquinol-10 => 4 proton in + 2 Ferrocytochrome C + ubiquinone-10 in the mitochondrion. ubiquinol-10 cytochrome c reductase, Complex III, encoded by 100750822 and 100759002 and 100762374 and 100763175 and 100766032 and 100766805 and 100768142 and (100771461 or 100765588) and 100774773 and 3979182.
- 7.92 proton + O2 + 4 Ferrocytochrome C => 1.96 H2O + 4 proton in + 4 Ferricytochrome c + 0.02 superoxide in the mitochondrion. cytochrome c oxidase, mitochondrial Complex IV, encoded by 3979185 and 3979186 and 3979189 and 100770670 and 100757022 and 100765757 and 100768321 and 100764001 and 100757101 and (100766809 or 100768457) and 103163474 and 103161269 and (100756540 or 100767351) and (100764866 or 100772782) and 103158861 and (100756118 or 100759281) and 100755207 and 100767292 and 100764018 and 100762701 and 100761465 and 100759549 and 100766959 and 100761903 and 100756398 and 100763079 and 100772471 and 100751499 and 100758725 and 100758878 and 100768660 and 100769017 and 100767657.

Genes: 3979185, 3979186, 3979189, 100770670, 100757022, 100765757, 100768321, 100764001, 100757101, 100766809, 100768457, 103163474, 103161269, 100756540, 100767351, 100764866, 100772782, 103158861, 100756118, 100759281, 100755207, 100767292, 100764018, 100762701, 100761465, 100759549, 100766959, 100761903, 100756398, 100763079, 100772471, 100751499, 100758725, 100758878, 100768660, 100769017, 100767657, 100750822, 100759002, 100762374, 100763175, 100766032, 100766805, 100768142, 100771461, 100765588, 100774773, 3979182, 100689328, 100754444, 100775032, 100764988, 100766611, 100760870, 100750797, 100755602, 100770579, 100770644, 100773563, 100767451, 100772543, 100757306, 100762893, 100754039, 100774095, 100757431, 100762129, 100757916, 100765445, 100754222, 100752642, 100759795, 100754681, 100689361, 100757245, 100757242, 100761076, 100754223, 100768067, 100761333, 100773999, 100770445, 100751523, 100766693, 100755890, 100766880, 100766442, 100765100, 3979183, 3979184, 3979190, 3979179, 3979178, 3979180, 3979181, 100769185, 100771604, 100756805, 100770431, 100763024, 100760824, 100766108, 103162776, 3979188, 100774535, 100772366, 100771114, 100752739, 100754380, 100771541, 100766302, 103160361, 100757815, 100769978, 100756936, 3979187